photorespiration in an organism or community that the file does not name
Subsystem of filtered-Reactions.tbl (DriesClose/Validation-PaRMMoSaHN), a genome-scale metabolic model of an organism or community that the file does not name. It holds 7 reactions and 4 genes.

- O2 + Glycolate -> Glyoxalate + H2O2 in the cytosol. Glycolate:oxygen 2-oxidoreductase (EC 1.1.3.15, 1.1.3.1), encoded by MAHDIM_07150.
- Glyoxalate + L-Serine <-> Glycine + Hydroxypyruvate in the cytosol. L-Serine:glyoxylate aminotransferase (EC 2.6.1.45), encoded by MAHDIM_02840.
- H2O + Glycine + 5-10-Methylenetetrahydrofolate <-> L-Serine + Tetrahydrofolate in the cytosol. 5,10-Methylenetetrahydrofolate:glycine hydroxymethyltransferase (EC 2.1.2.1), encoded by MAHDIM_03505.
- L-Serine + H4MPT -> H2O + Glycine + 5,10-Methylenetetrahydromethanopterin in the cytosol. 5,10-methylenetetrahydromethanopterin:glycine hydroxymethyltransferase (EC 2.1.2.1), encoded by MAHDIM_03505. Closed in the default model.
- ATP + Glycerate -> H+ + ADP + 3-Phosphoglycerate in the cytosol. ATP:(R)-glycerate 3-phosphotransferase (EC 2.7.1.31), encoded by MAHDIM_05030.
- O2 + (S)-2-Hydroxyacid -> H2O2 + 2-Oxo acid in the cytosol. (S)-2-Hydroxy-acid:oxygen 2-oxidoreductase (EC 1.1.3.15, 1.1.3.1), encoded by MAHDIM_07150.
- ATP + Glycerate -> H+ + ADP + 2-Phospho-D-glycerate in the cytosol. ATP:(R)-glycerate 2-phosphotransferase (EC 2.7.1.31), encoded by MAHDIM_05030.

Genes: MAHDIM_07150, MAHDIM_02840, MAHDIM_03505, MAHDIM_05030